Cardiolipin Biosynthesis CL(18:1(9Z)/18:1(9Z)/18:1(9Z)/20:0) (SMP0084750, PW085768)

Organism: Caenorhabditis elegans
Category: Metabolic

Summary
Cardiolipin (CL) is an important component of the inner mitochondrial membrane where it constitutes about 20% of the total lipid composition. It is essential for the optimal function of numerous enzymes that are involved in mitochondrial energy metabolism (Wikipedia). Cardiolipin biosynthesis occurs mainly in the mitochondria, but there also exists an alternative synthesis route for CDP-diacylglycerol that takes place in the endoplasmic reticulum. This second route may supplement this pathway. All membrane-localized enzymes are coloured dark green in the image. First, dihydroxyacetone phosphate (or glycerone phosphate) from glycolysis is used by the cytosolic enzyme glycerol-3-phosphate dehydrogenase [NAD(+)] to synthesize sn-glycerol 3-phosphate. Second, the mitochondrial outer membrane enzyme glycerol-3-phosphate acyltransferase esterifies an acyl-group to the sn-1 position of sn-glycerol 3-phosphate to form 1-acyl-sn-glycerol 3-phosphate (lysophosphatidic acid or LPA). Third, the enzyme 1-acyl-sn-glycerol-3-phosphate acyltransferase converts LPA into phosphatidic acid (PA or 1,2-diacyl-sn-glycerol 3-phosphate) by esterifying an acyl-group to the sn-2 position of the glycerol backbone. PA is then transferred to the inner mitochondrial membrane to continue cardiolipin synthesis. Fourth, magnesium-dependent phosphatidate cytidylyltransferase catalyzes the conversion of PA into CDP-diacylglycerol. Fifth, CDP-diacylglycerol--glycerol-3-phosphate 3-phosphatidyltransferase synthesizes phosphatidylglycerophosphate (PGP). Sixth, phosphatidylglycerophosphatase and protein-tyrosine phosphatase dephosphorylates PGP to form phosphatidylglycerol (PG). Last, cardiolipin synthase catalyzes the synthesis of cardiolipin by transferring a phosphatidyl group from a second CDP-diacylglycerol to PG.

Reactions
1. NADH + Dihydroxyacetone phosphate + Hydrogen Ion => NAD + Glycerol 3-phosphate; catalysed by Glycerol-3-phosphate dehydrogenase [NAD(+)], cytoplasmic (gpdh-2)
2. Oleoyl-CoA + Glycerol 3-phosphate => Coenzyme A + LPA(18:1(9Z)/0:0); catalysed by Probable glycerol-3-phosphate acyltransferase, mitochondrial (acl-6)
3. LPA(18:1(9Z)/0:0) + Oleoyl-CoA => Coenzyme A + PA(18:1(9Z)/18:1(9Z)); catalysed by Putative 1-acyl-sn-glycerol-3-phosphate acyltransferase acl-1 (acl-1)
4. Transport: PA(18:1(9Z)/18:1(9Z)) [Mitochondrial Outer Membrane] => PA(18:1(9Z)/18:1(9Z)) [Mitochondrial Inner Membrane]
5. Cytidine triphosphate + PA(18:1(9Z)/18:1(9Z)) => CDP-DG(18:1(9Z)/18:1(9Z)) + Pyrophosphate; catalysed by Phosphatidate cytidylyltransferase (cdgs-1); EC 2.7.7.41
6. CDP-DG(18:1(9Z)/18:1(9Z)) + Glycerol 3-phosphate => Cytidine monophosphate + PGP(18:1(9Z)/18:1(9Z)); catalysed by CDP-diacylglycerol--glycerol-3-phosphate 3-phosphatidyltransferase (pgs-1); EC 2.7.8.5
7. Water + PGP(18:1(9Z)/18:1(9Z)) => PG(18:1(9Z)/18:1(9Z)) + Phosphate; catalysed by Uncharacterized protein (F13D11.3)
8. CDP-DG(18:1(9Z)/20:0) + PG(18:1(9Z)/18:1(9Z)) => Cytidine monophosphate + CL(18:1(9Z)/18:1(9Z)/18:1(9Z)/20:0); catalysed by Probable cardiolipin synthase (CMP-forming) (crls-1)

Linked pathways
Glycolysis via Dihydroxyacetone phosphate

Proteins
Probable glycerol-3-phosphate dehydrogenase 2 (gpdh-2, P34517); Probable cardiolipin synthase (CMP-forming) (crls-1, O01916); Uncharacterized protein (F13D11.3, Q19388); CDP-diacylglycerol--glycerol-3-phosphate 3-phosphatidyltransferase (pgs-1, Q9BL79); Phosphatidate cytidylyltransferase (cdgs-1, P53439); Putative 1-acyl-sn-glycerol-3-phosphate acyltransferase acl-1 (acl-1, Q93841); Probable glycerol-3-phosphate acyltransferase, mitochondrial (acl-6, Q22949)

Metabolites
CDP-DG(18:1(9Z)/18:1(9Z)); CDP-DG(18:1(9Z)/20:0); CL(18:1(9Z)/18:1(9Z)/18:1(9Z)/20:0); Coenzyme A; Cytidine monophosphate; Cytidine triphosphate; Dihydroxyacetone phosphate; Glycerol 3-phosphate; Hydrogen Ion; LPA(18:1(9Z)/0:0); NAD; NADH; Oleoyl-CoA; PA(18:1(9Z)/18:1(9Z)); PG(18:1(9Z)/18:1(9Z)); PGP(18:1(9Z)/18:1(9Z)); Phosphate; Pyrophosphate; Water